Lactobacillus gallinarum DSM 10532 = JCM 2011 (Tjmoutinho/Lactobacillus): Glyoxylate and dicarboxylate metabolism
Organism: Lactobacillus gallinarum DSM 10532 = JCM 2011
5 reactions and 4 genes.
The model file names no subsystems; reactions are grouped by the subsystem or pathway that their identifiers have in BiGG, VMH, KEGG or MetaCyc, so a group may be only a fragment of its pathway.

reaction | equation | compartment | EC | gene rule | PMID
(R)-Glycerate:NAD+ oxidoreductase | NAD + Glycerate <-> NADH + H+ + Tartronate semialdehyde | cytosol | 1.1.1.60 | 1423748_._3_._peg_._341 or 1423748_._3_._peg_._341 | -
(R)-Glycerate:NADP+ oxidoreductase | NADP + Glycerate <-> NADPH + H+ + Tartronate semialdehyde | cytosol | 1.1.1.60 | 1423748_._3_._peg_._341 or 1423748_._3_._peg_._341 | -
Glycolate:NADP+ oxidoreductase | NADP + Glycolate <-> NADPH + Glyoxalate + H+ | cytosol | 1.1.1.26, 1.1.1.79 | 1423748_._3_._peg_._1403 and 1423748_._3_._peg_._1403 | -
Glycolate:NAD+ oxidoreductase | NAD + Glycolate <-> NADH + Glyoxalate + H+ | cytosol | 1.1.1.26, 1.1.1.29, 1.1.99.14 | (1423748_._3_._peg_._1403 and 1423748_._3_._peg_._1403) or 1423748_._3_._peg_._1403 | -
hydroxypyruvate carboxy-lyase (glycolaldehyde-forming) | H+ + Hydroxypyruvate <-> CO2 + Glycolaldehyde | cytosol | 4.1.1.40 | 1423748_._3_._peg_._1781 or 1423748_._3_._peg_._951 | -